AGORA 1.03 Cellulosilyticum lentocellum DSM 5427: Nitrogen metabolism
Organism: Cellulosilyticum lentocellum DSM 5427
3 reactions and 4 genes.

1. carbamate hydro-lyase
   Cyanate + H2O → Carbamate  (cytosol)
   Genes: g.2732.peg.255

2. carbamate hydro-lyase
   Carbamate + 2 H+ ⇌ CO2 + Ammonium  (cytosol)
   Genes: g.2732.peg.255

3. Nitrogenase
   16 ATP + 8 Reduced ferredoxin + 16 H2O + 2 Nitrogen → 16 ADP + 8 Oxidized ferredoxin + 2 Hydrogen + 12 H+ + 4 Ammonium + 16 phosphate  (cytosol)
   Genes: g.2732.peg.2070 or g.2732.peg.2054 or g.2732.peg.2196